# Nucleotide metabolism - Campylobacter jejuni subsp. jejuni R14
KEGG pathway cjer01232
Organism: Campylobacter jejuni subsp. jejuni R14 (Prokaryotes > Bacteria > Campylobacterota > Campylobacter)
Projected from a reference pathway through KEGG orthologs, so not all of it need apply to this organism.
Class: Pathway map

[Deoxyribonucleotide biosynthesis, ADP/GDP/CDP/UDP => dATP/dGTP/dCTP/dUTP (module M00053, complete in this genome)]
1) ADP => dADP. dADP + Thioredoxin disulfide + H2O <=> Thioredoxin + ADP (R02017, EC 1.17.4.1). Catalysed by ribonucleoside-diphosphate reductase alpha chain: H730_00125; ribonucleoside-diphosphate reductase beta chain: nrdF (H730_01455).
2) dADP <=> dATP. ATP + dADP <=> ADP + dATP (R01137, EC 2.7.4.6). Catalysed by nucleoside-diphosphate kinase: ndk (H730_02210).
3) New starting compound: GDP => dGDP. dGDP + Thioredoxin disulfide + H2O <=> GDP + Thioredoxin (R02019, EC 1.17.4.1). Catalysed by ribonucleoside-diphosphate reductase alpha chain: H730_00125; ribonucleoside-diphosphate reductase beta chain: nrdF.
4) dGDP <=> dGTP. ATP + dGDP <=> ADP + dGTP (R01857, EC 2.7.4.6). Catalysed by nucleoside-diphosphate kinase: ndk.
5) New starting compound: CDP => dCDP. dCDP + Thioredoxin disulfide + H2O <=> Thioredoxin + CDP (R02024, EC 1.17.4.1). Catalysed by ribonucleoside-diphosphate reductase alpha chain: H730_00125; ribonucleoside-diphosphate reductase beta chain: nrdF.
6) dCDP <=> dCTP. ATP + dCDP <=> ADP + dCTP (R02326, EC 2.7.4.6). Catalysed by nucleoside-diphosphate kinase: ndk.
7) New starting compound: UDP <=> dUDP. dUDP + Thioredoxin disulfide + H2O <=> Thioredoxin + UDP (R02018, EC 1.17.4.1). Catalysed by ribonucleoside-diphosphate reductase alpha chain: H730_00125; ribonucleoside-diphosphate reductase beta chain: nrdF.
8) dUDP <=> dUTP. ATP + dUDP <=> ADP + dUTP (R02331, EC 2.7.4.6). Catalysed by nucleoside-diphosphate kinase: ndk.

[Guanine ribonucleotide biosynthesis, IMP => GDP,GTP (module M00050, complete in this genome)]
1) IMP => Xanthosine 5'-phosphate. IMP + NAD+ + H2O <=> Xanthosine 5'-phosphate + NADH + H+ (R01130, EC 1.1.1.205). Catalysed by IMP dehydrogenase: H730_06265.
2) Xanthosine 5'-phosphate => GMP. ATP + Xanthosine 5'-phosphate + Ammonia <=> AMP + Diphosphate + GMP (R01230, EC 6.3.5.2). Catalysed by GMP synthase (glutamine-hydrolysing): guaA (H730_07200). Alternatively: ATP + Xanthosine 5'-phosphate + L-Glutamine + H2O <=> AMP + Diphosphate + GMP + L-Glutamate (R01231, EC 6.3.5.2). Catalysed by GMP synthase (glutamine-hydrolysing): guaA.
3) GMP <=> GDP. ATP + GMP <=> ADP + GDP (R00332, EC 2.7.4.8). Catalysed by guanylate kinase: gmk (H730_06825).
4) GDP <=> GTP. ATP + GDP <=> ADP + GTP (R00330, EC 2.7.4.6). Catalysed by nucleoside-diphosphate kinase: ndk.

[Pyrimidine ribonucleotide biosynthesis, UMP => UDP/UTP,CDP/CTP (module M00052, complete in this genome)]
1) UMP <=> UDP. ATP + UMP <=> ADP + UDP (R00158, EC 2.7.4.22). Catalysed by uridylate kinase: pyrH (H730_07325).
2) UDP <=> UTP. ATP + UDP <=> ADP + UTP (R00156, EC 2.7.4.6). Catalysed by nucleoside-diphosphate kinase: ndk.
3) UTP => CTP. ATP + UTP + Ammonia <=> ADP + Orthophosphate + CTP (R00571, EC 6.3.4.2). Catalysed by CTP synthase: pyrG (H730_00140). Alternatively: ATP + UTP + L-Glutamine + H2O <=> ADP + Orthophosphate + CTP + L-Glutamate (R00573, EC 6.3.4.2). Catalysed by CTP synthase: pyrG.
4) CTP <=> CDP. ATP + CDP <=> ADP + CTP (R00570, EC 2.7.4.6). Catalysed by nucleoside-diphosphate kinase: ndk.

[Pyrimidine deoxyribonucleotide biosynthesis, UDP => dTTP (module M00938, partly present)]
1) UDP <=> dUDP. Reaction R02018 (H730_00125, nrdF), as in step 7 of module M00053.
2) dUDP <=> dUTP. Reaction R02331 (ndk), as in step 8 of module M00053.
3) dUTP => dUMP. Reaction R02100. No gene is listed for this step.
4) dUMP => dTMP. 5,10-Methylenetetrahydrofolate + dUMP + NADPH + H+ <=> Tetrahydrofolate + dTMP + NADP+ (R06613, EC 2.1.1.148). Catalysed by thymidylate synthase (FAD): thyX (H730_00135).
5) dTMP => dTDP. ATP + dTMP <=> ADP + dTDP (R02094, EC 2.7.4.9). Catalysed by dTMP kinase: tmk (H730_04695).
6) dTDP <=> dTTP. ATP + dTDP <=> ADP + dTTP (R02093, EC 2.7.4.6). Catalysed by nucleoside-diphosphate kinase: ndk.

[Adenine ribonucleotide degradation, AMP => Urate (module M00958, partly present)]
1) AMP => IMP. Reaction R00181. No gene is listed for this step.
2) IMP => Inosine. IMP + H2O <=> Inosine + Orthophosphate (R01126, EC 3.1.3.5). Catalysed by 5'/3'-nucleotidase: surE (H730_01750).
3) From the substrate of step 1: AMP => Adenosine. AMP + H2O <=> Adenosine + Orthophosphate (R00183, EC 3.1.3.5). Catalysed by 5'/3'-nucleotidase: surE.
4) Adenosine => Inosine. Adenosine + H2O <=> Inosine + Ammonia (R01560, EC 3.5.4.4). Catalysed by purine-nucleoside/S-methyl-5'-thioadenosine phosphorylase / adenosine deaminase: H730_07040.
5) Inosine <=> Hypoxanthine. Inosine + Orthophosphate <=> Hypoxanthine + alpha-D-Ribose 1-phosphate (R01863, EC 2.4.2.1). Catalysed by purine-nucleoside/S-methyl-5'-thioadenosine phosphorylase / adenosine deaminase: H730_07040.
6) Hypoxanthine => Xanthine. Reaction R01768 or R01769. No gene is listed for this step.
7) Xanthine => Urate. Reaction R02103 or R02107. No gene is listed for this step.

[Adenine ribonucleotide biosynthesis, IMP => ADP,ATP (module M00049, partly present)]
1) IMP => N6-(1,2-Dicarboxyethyl)-AMP. GTP + IMP + L-Aspartate <=> GDP + Orthophosphate + N6-(1,2-Dicarboxyethyl)-AMP (R01135, EC 6.3.4.4). Catalysed by adenylosuccinate synthase: H730_08785.
2) N6-(1,2-Dicarboxyethyl)-AMP => AMP. Reaction R01083. No gene is listed for this step.
3) AMP <=> ADP. ATP + AMP <=> 2 ADP (R00127, EC 2.7.4.3). Catalysed by adenylate kinase: adk (H730_04075).
4) ADP <=> ATP. ATP + NDP <=> ADP + Nucleoside triphosphate (R00331, EC 2.7.4.6). Catalysed by nucleoside-diphosphate kinase: ndk.

[Guanine ribonucleotide degradation, GMP => Urate (module M00959, partly present)]
1) GMP => Guanosine. GMP + H2O <=> Guanosine + Orthophosphate (R01227, EC 3.1.3.5). Catalysed by 5'/3'-nucleotidase: surE.
2) Guanosine <=> Guanine. Guanosine + Orthophosphate <=> Guanine + alpha-D-Ribose 1-phosphate (R02147, EC 2.4.2.1). Catalysed by purine-nucleoside/S-methyl-5'-thioadenosine phosphorylase / adenosine deaminase: H730_07040.
3) Guanine => Xanthine. Reaction R01676. No gene is listed for this step.
4) Xanthine => Urate. Reaction R02103 or R02107. No gene is listed for this step.

[Further reactions]
* Adenine <=> AMP. AMP + Diphosphate <=> Adenine + 5-Phospho-alpha-D-ribose 1-diphosphate (R00190, EC 2.4.2.7). Catalysed by adenine phosphoribosyltransferase: H730_05510.
* dGMP => Deoxyguanosine. dGMP + H2O <=> Deoxyguanosine + Orthophosphate (R01968, EC 3.1.3.5). Catalysed by 5'/3'-nucleotidase: surE.
* Guanine => GMP. GMP + Diphosphate <=> Guanine + 5-Phospho-alpha-D-ribose 1-diphosphate (R01229, EC 2.4.2.22). Catalysed by xanthine phosphoribosyltransferase: H730_07815.
* dGMP <=> dGDP. ATP + dGMP <=> ADP + dGDP (R02090, EC 2.7.4.8). Catalysed by guanylate kinase: gmk.
* Uracil => UMP. UMP + Diphosphate <=> Uracil + 5-Phospho-alpha-D-ribose 1-diphosphate (R00966, EC 2.4.2.9). Catalysed by uracil phosphoribosyltransferase: upp (H730_07380).
* UMP => Uridine. UMP + H2O <=> Uridine + Orthophosphate (R00963, EC 3.1.3.5). Catalysed by 5'/3'-nucleotidase: surE.
* CMP => Cytidine. CMP + H2O <=> Cytidine + Orthophosphate (R00511, EC 3.1.3.5). Catalysed by 5'/3'-nucleotidase: surE.
* dUMP => dUDP. ATP + dUMP <=> ADP + dUDP (R02098, EC 2.7.4.9). Catalysed by dTMP kinase: tmk.
* dUMP => Deoxyuridine. dUMP + H2O <=> Deoxyuridine + Orthophosphate (R02102, EC 3.1.3.5). Catalysed by 5'/3'-nucleotidase: surE.
* dCMP => Deoxycytidine. dCMP + H2O <=> Deoxycytidine + Orthophosphate (R01664, EC 3.1.3.5). Catalysed by 5'/3'-nucleotidase: surE.
* dCTP => dUTP. dCTP + H2O <=> dUTP + Ammonia (R02325, EC 3.5.4.13). Catalysed by dCTP deaminase: dcd (H730_07410).
* dTMP => Thymidine. dTMP + H2O <=> Thymidine + Orthophosphate (R01569, EC 3.1.3.5). Catalysed by 5'/3'-nucleotidase: surE.
* dTTP => dTMP. dTTP + H2O <=> dTMP + Diphosphate (R11323, EC 3.6.1.-). Catalysed by nucleoside triphosphate pyrophosphatase: H730_03425.
* Adenosine <=> Adenine. Adenosine + Orthophosphate <=> Adenine + alpha-D-Ribose 1-phosphate (R01561, EC 2.4.2.1). Catalysed by purine-nucleoside/S-methyl-5'-thioadenosine phosphorylase / adenosine deaminase: H730_07040.
* Xanthine => Xanthosine 5'-phosphate. Xanthosine 5'-phosphate + Diphosphate <=> Xanthine + 5-Phospho-alpha-D-ribose 1-diphosphate (R02142, EC 2.4.2.22). Catalysed by xanthine phosphoribosyltransferase: H730_07815.
* Xanthosine 5'-phosphate => Xanthosine. Xanthosine 5'-phosphate + H2O <=> Xanthosine + Orthophosphate (R02719, EC 3.1.3.5). Catalysed by 5'/3'-nucleotidase: surE.
* UTP => UMP. UTP + H2O <=> UMP + Diphosphate (R00662, EC 3.6.1.-). Catalysed by nucleoside triphosphate pyrophosphatase: H730_03425.
* CTP => CMP. CTP + H2O <=> CMP + Diphosphate (R00515, EC 3.6.1.-). Catalysed by nucleoside triphosphate pyrophosphatase: H730_03425.
* XTP => Xanthosine 5'-phosphate. XTP + H2O <=> Xanthosine 5'-phosphate + Diphosphate (R02720, EC 3.6.1.66). Catalysed by XTP/dITP diphosphohydrolase: H730_07835.
* dIDP <=> dITP. ATP + dIDP <=> ADP + dITP (R03530, EC 2.7.4.6). Catalysed by nucleoside-diphosphate kinase: ndk.
* dITP => 2'-Deoxyinosine 5'-phosphate. dITP + H2O <=> 2'-Deoxyinosine 5'-phosphate + Diphosphate (R03531, EC 3.6.1.66). Catalysed by XTP/dITP diphosphohydrolase: H730_07835.
* 2'-Deoxyinosine 5'-phosphate => Deoxyinosine. 2'-Deoxyinosine 5'-phosphate + H2O <=> Deoxyinosine + Orthophosphate (R12958, EC 3.1.3.5). Catalysed by 5'/3'-nucleotidase: surE.
* IDP <=> ITP. ATP + IDP <=> ADP + ITP (R00722, EC 2.7.4.6). Catalysed by nucleoside-diphosphate kinase: ndk.
* dAMP <=> dADP. ATP + dAMP <=> ADP + dADP (R01547, EC 2.7.4.3). Catalysed by adenylate kinase: adk.
* dAMP => Deoxyadenosine. dAMP + H2O <=> Deoxyadenosine + Orthophosphate (R02088, EC 3.1.3.5). Catalysed by 5'/3'-nucleotidase: surE.

[Modules complete in this genome]
* Guanine ribonucleotide biosynthesis, IMP => GDP,GTP (M00050)
* Pyrimidine ribonucleotide biosynthesis, UMP => UDP/UTP,CDP/CTP (M00052)
* Deoxyribonucleotide biosynthesis, ADP/GDP/CDP/UDP => dATP/dGTP/dCTP/dUTP (M00053)
